One subsystem of AGORA2 Streptococcus pneumoniae INV104, a genome-scale metabolic model of Streptococcus pneumoniae INV104, version 2.01: 3 reactions and 2 genes.

1. L-Glutamate 5-Semialdehyde Dehydratase (Spontaneous)
   L-Glutamate 5-semialdehyde => 1-Pyrroline-5-carboxylate + Water + proton  (cytosol)
   Rhea 28237; KEGG R03314; MetaNetX MNXR99897

2. ornithine carbamoyltransferase, EC 2.1.3.3
   Carbamoyl phosphate + Ornithine <=> L-citrulline + proton + hydrogenphosphate  (cytosol)
   Genes: 869269.3.2314_21.peg
   MetaNetX MNXR51003

3. Spermidine Synthase, EC 2.5.1.16
   S-Adenosylmethioninamine + Putrescine => 5-Methylthioadenosine + proton + Spermidine  (cytosol)
   Genes: INV104_RS04610
   KEGG R01920; MetaNetX MNXR95860

Subsystem: Urea cycle